Benzoate degradation in Acinetobacter baumannii AB210
Subsystem of AGORA2 Acinetobacter baumannii AB210, a genome-scale metabolic model of Acinetobacter baumannii AB210, version 2.01. It holds 11 reactions and 18 genes.

1. 2-Oxo-2,5-dihydrofuran-5-acetate delta3-delat2-isomerase (25K5O2AI), EC 5.3.3.4
   Muconolactone ⇌ 5-Oxo-4,5-dihydrofuran-2-acetate  (cytosol)
   Genes: AB210_RS16460
   MetaNetX MNXR3657

2. 3-oxoadipate enol-lactone hydrolase (OXOAEL), EC 3.1.1.24
   5-Oxo-4,5-dihydrofuran-2-acetate + H2O → 3-Oxoadipate + H+  (cytosol)
   Genes: AB210_RS16665 or AB210_RS16485
   MetaNetX MNXR4008

3. protocatechuate 3,4-dioxygenase (34DCCBR), EC 1.13.11.3
   Protocatechuate + O2 → 3-Carboxy-cis,cis-muconate + 2 H+  (cytosol)
   Genes: AB210_RS16645 or AB210_RS16650
   MetaNetX MNXR4119

4. 2-Carboxy-2,5-dihydro-5-oxofuran-2-acetate lyase (decyclizing) (PCAB), EC 5.5.1.2
   2-Carboxy-2,5-dihydro-5-oxofuran-2-acetate ⇌ 3-Carboxy-cis,cis-muconate + H+  (cytosol)
   Genes: AB210_RS16670
   MetaNetX MNXR3655

5. 3-oxoadipyl-CoA thiolase (3OXCOAT), EC 2.3.1.174
   CoA + 3-Oxoadipyl-CoA → Acetyl-CoA + Succinyl-CoA  (cytosol)

6. benzoate 1,2-dioxygenase (BZ12DOX), EC 1.14.12.10
   benzoate + H+ + NADH + O2 → cis-1,2-dihydroxycyclohexa-3,5-diene-1-carboxylate + NAD+  (cytosol)
   Genes: (AB210_RS20820 or AB210_RS16995) or (AB210_RS17000 or AB210_RS20825 or AB210_RS16535)
   MetaNetX MNXR986

7. 1,2-dihydrodihydroxybenzoate dehydrogenase (BZDIOLDH), EC 1.3.1.25
   cis-1,2-dihydroxycyclohexa-3,5-diene-1-carboxylate + NAD+ → Catechol + CO2 + H+ + NADH  (cytosol)
   Genes: AB210_RS16985
   MetaNetX MNXR989

8. catechol 1,2-dioxygenase (CATDOX), EC 1.13.11.1
   Catechol + O2 → cis,cis-Muconate + H+  (cytosol)
   Genes: AB210_RS16465
   MetaNetX MNXR1048

9. muconate cycloisomerase (MUCCYCI), EC 5.5.1.1
   cis,cis-Muconate + H+ ⇌ mucolactone  (cytosol)
   Genes: AB210_RS16455 or AB210_RS05835
   MetaNetX MNXR3656

10. Benzoate 1,2-dioxygenase, NADP (BZ12DOXy), EC 1.14.12.10
   benzoate + H+ + NADPH + O2 → cis-1,2-dihydroxycyclohexa-3,5-diene-1-carboxylate + NADP+  (cytosol)
   Genes: (AB210_RS20820 or AB210_RS16995) or (AB210_RS17000 or AB210_RS20825 or AB210_RS16535)
   MetaNetX MNXR16233

11. 4-carboxymuconolactone decarboxylase (CMLDC), EC 4.1.1.44
   2-Carboxy-2,5-dihydro-5-oxofuran-2-acetate + H+ → 5-Oxo-4,5-dihydrofuran-2-acetate + CO2  (cytosol)
   Genes: AB210_RS16655 or AB210_RS15765 or AB210_RS14340
   MetaNetX MNXR228

Genes: AB210_RS16460, AB210_RS16645, AB210_RS16650, AB210_RS20820, AB210_RS16995, AB210_RS17000, AB210_RS20825, AB210_RS16535, AB210_RS16985, AB210_RS16465, AB210_RS16655, AB210_RS15765, AB210_RS14340, AB210_RS16455, AB210_RS05835, AB210_RS16665, AB210_RS16485, AB210_RS16670